Transport of unknown mechanism in an organism or community that the file does not name
Subsystem of SRR9220434.asm1 (Gibbons-Lab/2021_microbiome_course_data), a genome-scale metabolic model of an organism or community that the file does not name. It holds 6 reactions.
The model file names no subsystems; reactions are grouped by the subsystem or pathway that their identifiers have in BiGG, VMH, KEGG or MetaCyc, so a group may be only a fragment of its pathway.

1. Acetamide transport, extracellular
   Acetamide [extracellular space] => Acetamide [cytosol]

2. Release of biotin across the basolatral membrane
   Biotin [cytosol] <=> Biotin [extracellular space]

3. DHPt
   4,5-dihydroxy-2,3-pentanedione [cytosol] => 4,5-dihydroxy-2,3-pentanedione [extracellular space]

4. IBTOLt
   Isobutanol [cytosol] => Isobutanol [extracellular space]

5. Transport of (R)-Pantothenate
   (R)-Pantothenate [extracellular space] <=> (R)-Pantothenate [cytosol]

6. Thiamine transprot (passive - red blood cell)
   Thiamin [extracellular space] <=> Thiamin [cytosol]